backUp (SysBioChalmers/LiverCellMetabolismSimulation): Other amino acid
Organism: Homo sapiens
19 reactions and 30 genes.

reaction | equation | compartment | EC | gene rule | PMID
HMR_7128 | ATP + selenate => adenylylselenate + PPi | cytosol | 2.7.7.4 | PAPSS1 or PAPSS2 | -
HMR_7129 | adenylylselenate + ATP => 3-phosphoadenylylselenate + ADP | cytosol | 2.7.1.25 | PAPSS1 or PAPSS2 | -
HMR_7130 | 3-phosphoadenylylselenate + NADPH => H+ + NADP+ + PAP + selenite | cytosol | - | - | -
HMR_7131 | 5 H+ + 3 NADPH + selenite <=> 3 H2O + 3 NADP+ + selenide | cytosol | 1.8.1.9 | TXNRD2 or TXNRD3 or TXNRD1 | -
HMR_7132 | ATP + H2O + selenide => AMP + Pi + selenophosphate | cytosol | 2.7.9.3 | SEPHS1 or SEPHS2 | -
HMR_7133 | alanine + pyridoxal-phosphate + selenide <=> pyridoxine-phosphate + selenocysteine | cytosol | 4.4.1.16 | SCLY | -
HMR_7134 | H2O + selenocystathionine <=> 2-oxobutyrate + NH3 + selenocysteine | cytosol | 4.4.1.1 | CTH | -
HMR_7137 | H2O + selenomethionine <=> 2-oxobutyrate + methaneselenol + NH3 | cytosol | 4.4.1.1 | CTH | -
HMR_7140 | SAH + se-methyl-L-selenocysteine <=> SAM + selenocysteine | cytosol | 2.1.1.9 | - | -
HMR_7135 | H2O + selenocystathionine => selenohomocysteine + serine | cytosol | 4.2.1.22 | CBS | -
HMR_7136 | H2O + se-adenosyl-L-selenohomocysteine <=> adenosine + selenohomocysteine | cytosol | 3.3.1.1 | AHCY or AHCYL2 or AHCYL1 | -
HMR_7138 | H+ + NADPH + O2 + selenomethionine => H2O + NADP+ + selenomethionine-se-oxide | cytosol | 1.14.13.8 | FMO3 or FMO1 or FMO4 or FMO2 or ENSG00000117507 or FMO5 | -
HMR_7139 | ATP + H+ + H2O + selenomethionine <=> Pi + PPi + se-adenosylselenomethionine | cytosol | 2.5.1.6 | MAT2B or MAT1A or MAT2A | -
HMR_7141 | H2O + se-methyl-L-selenocysteine => methaneselenol + NH3 + pyruvate | cytosol | 4.4.1.16 | SCLY | -
HMR_7620 | ATP + selenomethionine + tRNA(met) => AMP + PPi + selenomethionyl-tRNA(met) | cytosol | 6.1.1.10 | MARS1 or MARS2 | -
HMR_7647 | D-alanine + H2O + O2 => H2O2 + NH3 + pyruvate | compartment p | 1.4.3.3 | DAO | -
HMR_8640 | DNA + se-adenosylselenomethionine => DNA-5-methylcytosine + H+ + se-adenosyl-L-selenohomocysteine | nucleus | 2.1.1.37 | DNMT3B or TRDMT1 or DNMT3A or DNMT1 or DNMT3L | -
HMR_8689 | D-arginine + H2O + O2 => 5-guanidino-2-oxopentanoate + H2O2 + NH3 | compartment p | 1.4.3.3 | DAO | -
HMR_8690 | D-ornithine + H2O + O2 => 5-amino-2-oxopentanoic acid + H2O2 + NH3 | compartment p | 1.4.3.3 | DAO | -

Genes: PAPSS1, PAPSS2, TXNRD2, TXNRD3, TXNRD1, SEPHS1, SEPHS2, SCLY, CTH, CBS, AHCY, AHCYL2, AHCYL1, FMO3, FMO1, FMO4, FMO2, ENSG00000117507, FMO5, MAT2B, MAT1A, MAT2A, MARS1, MARS2, DAO, DNMT3B, TRDMT1, DNMT3A, DNMT1, DNMT3L